Helicobacter_pylori_J99_SEED_model (yw595/SEED): Tryptophan synthesis
Organism: Helicobacter pylori J99
8 reactions and 6 genes.

1. Chorismate pyruvate-lyase (amino-accepting), EC 4.1.3.27
   L-Glutamine + Chorismate -> Pyruvate + L-Glutamate + H+ + Anthranilate  (cytosol)
   Genes: peg.1198 and peg.1199

2. N-(5-Phospho-D-ribosyl)anthranilate:pyrophosphate, EC 2.4.2.18
   Anthranilate + PRPP -> PPi + N-5-phosphoribosyl-anthranilate  (cytosol)
   Genes: peg.1197

3. N-(5-Phospho-beta-D-ribosyl)anthranilate ketol-isomerase, EC 5.3.1.24
   N-5-phosphoribosyl-anthranilate <-> 1-(2-carboxyphenylamino)-1-deoxyribulose 5-phosphate  (cytosol)
   Genes: peg.1196

4. 1-(2-Carboxyphenylamino)-1-deoxy-D-ribulose-5-phosphate, EC 4.1.1.48
   H+ + 1-(2-carboxyphenylamino)-1-deoxyribulose 5-phosphate -> H2O + CO2 + Indoleglycerol phosphate  (cytosol)
   Genes: peg.1196

5. L-Serine hydro-lyase (adding indoleglycerol-phosphate), EC 4.2.1.20
   L-Serine + Indoleglycerol phosphate <-> H2O + L-Tryptophan + Glyceraldehyde3-phosphate  (cytosol)
   Genes: peg.1194 and peg.1195

6. L-Serine hydro-lyase (adding indoleglycerol-phosphate), EC 4.2.1.122, 4.2.1.20
   L-Serine + indol <-> H2O + L-Tryptophan  (cytosol)
   Genes: peg.1194 and peg.1195

7. (1S,2R)-1-C-(indol-3-yl)glycerol 3-phosphate, EC 4.2.1.20
   Indoleglycerol phosphate <-> Glyceraldehyde3-phosphate + indol  (cytosol)
   Genes: peg.1194 and peg.1195

8. Chorismate pyruvate-lyase (amino-accepting), EC 4.1.3.27
   NH3 + Chorismate -> H2O + Pyruvate + H+ + Anthranilate  (cytosol)
   Genes: peg.1198 and peg.1199

Genes: peg.1196, peg.1194, peg.1195, peg.1198, peg.1199, peg.1197